TCA cycle in an organism or community that the file does not name
Subsystem of GCF_964248735.1 (pascalaldo/bigg_models_data), a genome-scale metabolic model of an organism or community that the file does not name. It holds 3 reactions and 2 genes.
The model file names no subsystems; reactions are grouped by the subsystem or pathway that their identifiers have in BiGG, VMH, KEGG or MetaCyc, so a group may be only a fragment of its pathway.

- ATP + Bicarbonate + Pyruvate => ADP + H+ + Oxaloacetate + Phosphate in the cytosol. Pyruvate carboxylase (EC 6.4.1.1), encoded by CLOINNGCF_964248735_16475.
- Dihydrolipoamide + NAD+ => H+ + Lipoamide + NADH in the cytosol. Pyruvate dehydrogenase (dihydrolipoamide dehydrogenase) reversible (EC 1.8.1.4), encoded by CLOINNGCF_964248735_18680.
- 2-Oxoglutarate + H+ + Lipoamide <=> CO2 + S Succinyldihydrolipoamide in the cytosol. Oxoglutarate dehydrogenase (lipoamide) (EC 1.2.4.2), no gene assigned.